2702.505 (emmamglass/bacterialvaginosis_interactions): Reactions with no subsystem
Organism: Gardnerella vaginalis
88 reactions and 45 genes.
Identifiers like gvg:HMPREF0421_21174 are KEGG genes, often of other species, which seem to stand in for this genome's matching genes.

- dTDPglucose <=> dTDP-galactose in the cytosol. dTDPglucose 4-epimerase (EC 5.1.3.2), encoded by gvg:HMPREF0421_21174 or con:TQ29_09885.
- CTP + tRNA with a 3' cytidine <=> tRNA with a 3' CC + PPi + H+ in the cytosol. CTP:tRNA cytidylyltransferase (EC 2.7.7.72), encoded by chu:CHU_2535.
- tRNA with a 3' CC + ATP <=> tRNA with a 3' CCA end + PPi + H+ in the cytosol. ATP:tRNA adenylyltransferase (EC 2.7.7.72), encoded by chu:CHU_2535.
- 2 GTP <=> cdiGMP + 2 PPi + 2 H+ in the cytosol. Pled (EC 2.7.7.65), encoded by mbu:Mbur_1899 or bmx:BMS_2753 or pcay:FRD00_28285 or gba:J421_2715 or bsed:DN745_08300 or cap:CLDAP_13880 or arp:NIES39_J01280 or dto:TOL2_C38020.
- ATP + D-Fructose <=> D-fructose-6-phosphate + ADP + H+ in the cytosol. Fructokinase (EC 2.7.1.1, 2.7.1.4), encoded by gvh:HMPREF9231_0350.
- Cyanoglycoside + H2O <=> Cyanohydrin + D-Glucose in the cytosol. Cyanoglycoside glucohydrolase (EC 3.2.1.21), encoded by now:GBF35_11770 or noa:BKM31_32915.
- Galactose + D-Glucose => LACT + H2O in the cytosol. B-Galactosidase (EC 3.2.1.108, 3.2.1.23), encoded by lrs:PX52LOC_03356 or gvg:HMPREF0421_20100 or alus:STSP2_02529 or gvg:HMPREF0421_21247.
- N-Acetylmuramoyl-Ala + H2O <=> N-Acetyl-D-muramoate + L-Alanine in the cytosol. N-Acetylmuramoyl-Ala amidohydrolase (EC 3.5.1.28), encoded by cth:Cthe_0605 or lagl:BEN83_03485 or aur:HMPREF9243_1865 or aft:BBF96_05200.
- L-ala-L-gln + H2O <=> L-Alanine + L-Glutamine in the cytosol. aminopeptidase (ala-gln), no gene assigned.
- L-met-L-ala + H2O <=> L-Alanine + L-Methionine in the cytosol. aminopeptidase (met-ala), no gene assigned.
- L-ala-L-his + H2O <=> L-Histidine + L-Alanine in the cytosol. aminopeptidase (ala-his), no gene assigned.
- 0.05 L-Tryptophan + 0.5 L-Alanine + 0.25 L-Arginine + 0.5 L-Asparagine + 0.5 L-Aspartate + 0.05 L-Cysteine + 0.25 L-Glutamine + 0.5 L-Glutamate + 0.5 Glycine + 0.05 L-Histidine + 0.5 L-Isoleucine + 0.5 L-Leucine + 0.5 L-Lysine + 0.25 L-Methionine + 0.5 L-Phenylalanine + 0.25 L-Proline + 0.5 L-Serine + 0.5 L-Threonine + 0.25 L-Tyrosine + 0.5 L-Valine + H2O + 20 ATP => Protein biosynthesis + 20 ADP + 20 Phosphate in the cytosol. Protein biosynthesis, no gene assigned.
- 0.4 Protein biosynthesis + 0.15 RNA transcription + 0.05 DNA replication + 0.05 Lipid + 0.2 Cell Wall polymer + 0.2 Cofactor Pool + 20 H2O + 20 ATP => Biomass + 20 ADP + 20 Phosphate in the cytosol. Biomass Reaction, no gene assigned.
- L-ala-L-leu + H2O <=> L-Alanine + L-Leucine in the cytosol. aminopeptidase (ala-leu), no gene assigned.
- L-Glutamine + Chorismate => ABEE + Pyruvate + L-Glutamate + H+ in the cytosol. para-aminobenzoate synthetase component II, no gene assigned.
- 2-Hydroxyethyl-ThPP + Pyruvate <=> (2S)-2-hydroxy-2-methyl-3-oxobutanoate + TPP in the cytosol. (S)-2-Acetolactate pyruvate-lyase (carboxylating) (EC 2.2.1.6), encoded by gvh:HMPREF9231_0674.
- 2-Oxobutyrate + 2-Hydroxyethyl-ThPP <=> 2-Aceto-2-hydroxybutanoate + TPP in the cytosol. (S)-2-Aceto-2-hydroxybutanoate pyruvate-lyase (carboxylating) (EC 2.2.1.6), encoded by gvh:HMPREF9231_0674.
- Pyruvate + 2-Hydroxyethyl-ThPP <=> TPP + ALCTT in the cytosol. 2-Acetolactate pyruvate-lyase (carboxylating) (EC 2.2.1.6), encoded by gvh:HMPREF9231_0674.
- H2O + 1.5 O2 + Phosphate + Pyruvate + H+ <=> CO2 + 2 H2O2 + Acetylphosphate in the cytosol. Pyruvate Oxidase (2), no gene assigned.
- 0.005 Na+ + 0.005 BIOT + 0.005 PAN + 0.005 Pyridoxol + 0.005 Folate + 0.005 Nicotinamide + 0.005 ABEE + 0.005 Riboflavin + 0.005 Thiamin + 0.005 Co2+ + 0.005 Mn2+ + 0.005 Mg + 0.005 Ca2+ + 0.005 Fe2+ + 0.005 K+ + 0.005 Cl- + 0.005 Acetyl-CoA + 0.0005 CoA + 0.0005 FAD + 0.005 NAD + 0.005 NADH + 0.005 NADP + 0.005 NADPH + 0.005 ATP + 0.005 ADP + 0.5 Phosphate + 0.005 PPi + 0.005 GTP + 0.005 GDP => Cofactor Pool in the cytosol. Cofactor Pool, no gene assigned.
- Se-Adenosylselenohomocysteine + H2O <=> Selenohomocysteine + Adenosine in the cytosol. Se-Adenosylselenohomocysteine hydrolase (EC 3.3.1.1), encoded by gvh:HMPREF9231_1173.
- 14 Farnesylfarnesylgeraniol + 37 1-4-Dihydroxy-2-naphthoate <=> 47 2dmmq7 + 27 CO2 + 14 PPi + 135 H+ in the cytosol. R05617_c, encoded by gvh:HMPREF9231_0993.
- NADP + 6-O-phosphonato-alpha-D-glucopyranose <=> NADPH + H+ + 6-phospho-D-glucono-1-5-lactone in the cytosol. Glucose 6-Phosphate Dehydrogenase (G6P-A) (EC 1.1.1.49), encoded by gvg:HMPREF0421_21326.
- UDP-L-arabinofuranose <=> UDP-L-arabinose in the cytosol. Os03g0599800 protein (EC 5.4.99.30), encoded by lacy:A4V08_23345 or gvg:HMPREF0421_20414.
- ATP + N-Acetyl-beta-D-glucosamine <=> 2-acetamido-2-deoxy-1-O-phosphonato-alpha-D-glucopyranose + ADP + H+ in the cytosol. ATP:N-acetyl-D-glucosamine 1-phosphotransferase (EC 2.7.1.162), encoded by mro:MROS_1678.
- H2S2O3 + O-Acetyl-L-serine + trdrd <=> Acetate + H+ + Sulfite + L-Cysteine + trdox in the cytosol. O3-Acetyl-L-serine acetate-lyase (adding hydrogen sulfide) (EC 2.5.1.47, 2.5.1.49), encoded by gvg:HMPREF0421_21031 or pfla:Pflav_073950.
- 3 H2O + NADP + H2S <=> NADPH + 5 H+ + Sulfite in the cytosol. Hydrogen Sulfide Nadp Oxidoreductase, no gene assigned.
- APS + trdrd <=> AMP + H+ + Sulfite + trdox in the cytosol. Amp,Sulfite:Thioredoxin-Disulfide Oxidoreductase(Adenosine-5'-Phosphosulfate-Forming) (EC 1.8.4.10), no gene assigned.
- Dethiobiotin + L-Cysteine => L-Alanine + 2 H+ + BIOT in the cytosol. biotin synthase (ala-L producing), no gene assigned.
- Starch <=> Dextrin in the cytosol. Alpha-Amylase, Amy3, Putative / 1,4-Alpha-D-Glucan Glucanohydrolase, Putative (EC 3.2.1.1), encoded by gvg:HMPREF0421_20579 or gvg:HMPREF0421_20243.
- Monocarboxylic acid amide + H2O <=> Carboxylic acid + NH3 in the cytosol. Monocarboxylic acid amide amidohydrolase (EC 3.5.1.4), encoded by vei:Veis_0353 or lagg:B0E33_10030.
- Glycodeoxycholate + H2O <=> Deoxycholate + Glycine in the cytosol. Glycodeoxycholate amidohydrolase (EC 3.5.1.24), encoded by metg:HT051_02635.
- Aminoacetaldehyde + H2O + NAD <=> NADH + Glycine + 2 H+ in the cytosol. aldehyde dehydrogenase (aminoacetaldehyde, NAD), no gene assigned.
- Taurodeoxycholate + H2O <=> Taurine + Deoxycholate in the cytosol. Taurodeoxycholate amidohydrolase (EC 3.5.1.24), encoded by metg:HT051_02635.
- O2 + Taurine + FMNH2 => H2O + FMN + Sulfite + Aminoacetaldehyde in the cytosol. FMN-dependent monooxygenase (taurine) (EC 1.14.14.5), no gene assigned.
- H2O + ATP + Selenomethionine <=> Se-Adenosylselenomethionine + Phosphate + PPi + H+ in the cytosol. Atp:L-Selenomethione S-Adenosyltransferase (EC 2.5.1.6), encoded by gvg:HMPREF0421_20762.
- Adenylylselenate + ATP <=> 3'-Phosphoadenylylselenate + ADP + H+ in the cytosol. ATP:adenylylsulfate 3'-phosphotransferase (EC 2.7.1.25), encoded by azt:TSH58p_03810 or gak:X907_0578.
- Base Q + tRNA guanine <=> tRNA queuine + Guanine in the cytosol. tRNA-guanine:queuine tRNA-ribosyltransferase (EC 2.4.2.29), encoded by gvh:HMPREF9231_0066.
- ATP + H2CO3 + Holo-[carboxylase] <=> Carboxybiotin-carboxyl-carrier protein + ADP + Phosphate + H+ in the cytosol. biotin carboxylase (EC 6.3.4.14), encoded by gvg:HMPREF0421_21230.
- 1,2-Diacyl-3-O-(alpha-D-glucopyranosyl)-sn-glycerol + UDP-glucose <=> Glcalpha1->2Glcalpha1->3acyl2Gro + UDP in the cytosol. Udp-Glucose:1,2-Diacyl-3-O-(Alpha-D-Glucopyranosyl)-Sn-Glycerol (1->2) Glucosyltransferase (EC 2.4.1.208), encoded by fma:FMG_0874.
- 0.5 CTP + 0.5 UTP + 2 ATP + 0.5 GTP + H2O => RNA transcription + 2 ADP + 2 Phosphate + PPi in the cytosol. RNA transcription, no gene assigned.
- L-alanine-D-glutamate-meso-2,6-diaminoheptanedioate-D-alanine + ATP + UDP-MurNAc <=> UDP-N-acetylmuramoyl-L-alanyl-D-gamma-glutamyl-meso-2,6-diaminopimelate-D-alanine + ADP + Phosphate + H+ in the cytosol. UDP-N-acetylmuramate:L-alanyl-gamma-D-glutamyl-meso-diaminopimelate-D-alanine ligase, no gene assigned.
- UDP-N-acetylmuramoyl-L-alanyl-D-gamma-glutamyl-meso-2,6-diaminopimelate-D-alanine + H2O <=> D-Alanine + UDP-N-acetylmuramoyl-L-alanyl-D-gamma-glutamyl-meso-2-6-diaminopimelate in the cytosol. UDP-N-acetylmuramoyl-L-alanyl-D-gamma-glutamyl-meso-2,6-diaminopimelate-D-alanine L,D-carboxypeptidase, no gene assigned.
- NH3 + ribose-5-phosphate + Glyceraldehyde3-phosphate => Pyridoxal phosphate + 4 H2O + Phosphate + H+ in the cytosol. Pyridoxal 5'-Phosphate Synthase (Glutamine Hydrolyzing) (EC 4.3.3.6), no gene assigned.
- H2O + CoA => Adenosine 3-5-bisphosphate + 2 H+ + Phosphopantetheine in the cytosol. AcylCarrierProteinSynthase, no gene assigned.
- Adenosine 3-5-bisphosphate + H2O => Phosphate + AMP in the cytosol. 3'(2'),5'-BISPHOSPHATE-NUCLEOTIDASE-RXN (EC 3.1.3.7), encoded by dal:Dalk_2742 or gvg:HMPREF0421_20492 or kst:KSMBR1_2007.
- CTP + Sedoheptulose7-phosphate <=> H+ + CDP + Sedoheptulose 1,7-bisphosphate in the cytosol. CTP:Sedoheptulose 7-phosphate 1-phosphotransferase (EC 2.7.1.11), no gene assigned.
- UTP + Sedoheptulose7-phosphate <=> UDP + H+ + Sedoheptulose 1,7-bisphosphate in the cytosol. UTP:Sedoheptulose 7-phosphate 1-phosphotransferase (EC 2.7.1.11), no gene assigned.
- CDP-1,2-dihexadecanoylglycerol + Glycerol-3-phosphate <=> Phosphatidylglycerophosphate dihexadecanoyl + CMP in the cytosol. Phosphatidylglycerol synthase (n-C16:0) (EC 2.7.8.5), no gene assigned.
- 0.005 Phosphatidylglycerophosphate ditetradecanoyl + 0.005 Diglucosyl-1,2 dimyristoylglycerol + 0.005 Monoglucosyl-1,2 dimyristoylglycerol + 0.005 Phosphatidylglycerophosphate dihexadecanoyl + 0.005 Phosphatidylglycerol dioctadecanoyl + 0.005 Diglucosyl-1,2 dipalmitoylglycerol + 0.005 Monoglucosyl-1,2 dipalmitoylglycerol => Lipid in the cytosol. Lipid composition, no gene assigned.
- ADP + GTP + H+ <=> H2O + Phosphate + AppppA in the cytosol. 5',5'''-P-1,P-4-tetraphosphate phosphorylase, no gene assigned.
- CDP-1,2-ditetradecanoylglycerol + H2O <=> CMP + H+ + 1,2-ditetradecanoyl-sn-glycerol 3-phosphate in the cytosol. CDP-Diacylglycerol pyrophostatase (n-C14:0) (EC 3.6.1.26), no gene assigned.
- 1-tetradecanoyl-sn-glycerol 3-phosphate + H+ + Myristoyl-ACP <=> 1,2-ditetradecanoyl-sn-glycerol 3-phosphate + ACP in the cytosol. 1-tetradecanoyl-sn-glycerol 3-phosphate O-acyltransferase (n-C14:0) (EC 2.3.1.51), no gene assigned.
- Glycerol-3-phosphate + Myristoyl-ACP <=> ACP + 1-tetradecanoyl-sn-glycerol 3-phosphate in the cytosol. glycerol-3-phosphate acyltransferase (C14:0) (EC 2.3.1.15), no gene assigned.
- ATP + 1,2-Diacyl-sn-glycerol ditetradecanoyl <=> ADP + 1,2-ditetradecanoyl-sn-glycerol 3-phosphate in the cytosol. diacylglycerol kinase (n-C14:0) (EC 2.7.1.107), no gene assigned.
- 7 Isopentenyldiphosphate + Farnesyldiphosphate <=> (E,E,E,E,E,E,E,Z,Z) Decaprenyl diphosphate + 7 PPi + 7 H+ in the cytosol. Decaprenyl diphosphate synthase, no gene assigned.
- (E,E,E,E,E,E,E,Z,Z) Decaprenyl diphosphate + Isopentenyldiphosphate <=> PPi + H+ + Bactoprenyl diphosphate in the cytosol. undecaprenyl-diphosphate synthase, no gene assigned.
- 1,2-Diacyl-sn-glycerol dihexadecanoyl + ATP <=> 1,2-dihexadecanoyl-sn-glycerol 3-phosphate + ADP in the cytosol. diacylglycerol kinase (n-C16:0) (EC 2.7.1.107), no gene assigned.
- Palmitoyl-CoA + 1-hexadecanoyl-sn-glycerol 3-phosphate <=> CoA + 1,2-dihexadecanoyl-sn-glycerol 3-phosphate in the cytosol. palmitoyl-1-acylglycerol-3-phosphate O-acyltransferase (EC 2.3.1.51), no gene assigned.
- CDP-1,2-dihexadecanoylglycerol + H2O <=> CMP + H+ + 1,2-dihexadecanoyl-sn-glycerol 3-phosphate in the cytosol. CDP-Diacylglycerol pyrophostatase (n-C16:0) (EC 3.6.1.26), no gene assigned.
- H+ + Glycerol-3-phosphate + Palmitoyl-CoA <=> 1-hexadecanoyl-sn-glycerol 3-phosphate + CoA in the cytosol. Glycerol-3-Phosphate: Acyl-Coa Acyltransferase (16:0) (EC 2.3.1.15), no gene assigned.
- tetracosanoate + ATP + CoA => Lignoceroyl-CoA + PPi + AMP + H+ in the cytosol. fatty-acid--CoA ligase (n-C24:0), peroxisomal, no gene assigned.
- 3 H2O + 3 NAD + 3 O2 + 3 CoA + Lignoceroyl-CoA <=> strcoa + 3 NADH + 3 Acetyl-CoA + 3 H2O2 + 3 H+ in the cytosol. fatty acid oxidation (tetradecansoyl-CoA), peroxisomal, no gene assigned.
- 6 H2O + 6 NAD + 5 O2 + 6 CoA + Tetradecenoyl-CoA <=> 6 NADH + 7 Acetyl-CoA + 5 H2O2 + 7 H+ in the cytosol. Fatty acid oxidation (double bond on odd num. carbon), peroxisomal, no gene assigned.
- 1-octadecanoyl-sn-glycerol 3-phosphate + H+ + strcoa <=> CoA + 1,2-dioctadecanoyl-sn-glycerol 3-phosphate in the cytosol. stearoyl-1-acylglycerol-3-phosphate O-acyltransferase (EC 2.3.1.51), no gene assigned.
- cardiolipin tetraoctadecanoyl + H2O <=> 1,2-dioctadecanoyl-sn-glycerol 3-phosphate + Phosphatidylglycerol dioctadecanoyl in the cytosol. cardiolipin hydrolase (periplasm, n-C18:0), no gene assigned.
- 2 Phosphatidylglycerol dioctadecanoyl <=> Glycerol + cardiolipin tetraoctadecanoyl in the cytosol. cardiolipin synthase (periplasmic, n-C18:0), no gene assigned.
- 3 O2 + 6 H+ + ProtoporphyrinogenIX <=> 6 H2O + Protoporphyrin in the cytosol. Protoporphyrinogen oxidase (EC 1.3.3.4), no gene assigned.
- ProtoporphyrinogenIX <=> 6 H+ + Protoporphyrin in the cytosol. protoporphyrinogen oxidase anaerobic, no gene assigned.
- Isopentenyldiphosphate + Farnesylfarnesylgeraniol => Solanesyl diphosphate + PPi + H+ in the cytosol. (E)-Octaprenyl-Diphosphate:Isopentenyl-Diphosphate Octaprenyltranstransferase (EC 2.5.1.-, 2.5.1.84, 2.5.1.85), no gene assigned.
- Isopentenyldiphosphate + Solanesyl diphosphate => PPi + H+ + (2E,6E,10E,14E,18E,22E,26E,30E,34E)-3,7,11,15,19,23,27,31,35,39-decamethyltetraconta-2,6,10,14,18,22,26,30,34,38-decaen-1-yl diphosphate in the cytosol. OPPSYN-RXN (EC 2.5.1.-), no gene assigned.
- (2E,6E,10E,14E,18E,22E,26E,30E,34E)-3,7,11,15,19,23,27,31,35,39-decamethyltetraconta-2,6,10,14,18,22,26,30,34,38-decaen-1-yl diphosphate + Isopentenyldiphosphate => PPi + H+ + Bactoprenyl diphosphate in the cytosol. undecaprenyl-diphosphate synthase, no gene assigned.
- UDP-glucose + 1,2-Diacyl-sn-glycerol dihexadecanoyl <=> UDP + Monoglucosyl-1,2 dipalmitoylglycerol in the cytosol. palmitoyl-UDP-glucosyltransferase (monoglucosyl), no gene assigned.
- Monoglucosyl-1,2 dipalmitoylglycerol + UDP-glucose <=> Diglucosyl-1,2 dipalmitoylglycerol + UDP in the cytosol. palmitoyl-UDP-glucosyltransferase (diglucosyl), no gene assigned.
- dATP + 0.5 dCTP + TTP + 0.5 dGTP + 4 ATP + H2O => DNA replication + 4 ADP + 4 Phosphate + PPi in the cytosol. DNA replication, no gene assigned.
- Undecaprenyl-diphospho-N-acetylmuramoyl-(N-acetylglucosamine)-L-alanyl-gamma-D-glutamyl-L-lysyl-D-alanyl-D-alanine + Undecaprenyl-diphospho-N-acetylmuramoyl--N-acetylglucosamine-L-ala-D-glu-meso-2-6-diaminopimeloyl-D-ala-D-ala + 4 ATP + H2O => generic peptidoglycan (mass) + Bactoprenyl diphosphate + 0.5 D-Alanine + 4 ADP + 4 Phosphate in the cytosol. Peptidoglycan synthesis, no gene assigned.
- 0.05 Teichoic acid + 1.5 generic peptidoglycan (mass) => Cell Wall polymer in the cytosol. Gram positive cell wall biosynthesis, no gene assigned.
- 3 H2O + 3 NADPH + Selenide <=> 3 NADP + 10 H+ + Selenite in the cytosol. Hydrogen selenide:NADP+ oxidoreductase (EC 1.8.1.2), no gene assigned.
- 3 H2O + Selenide + 6 Oxidizedferredoxin <=> 7 H+ + Selenite + 6 Reducedferredoxin in the cytosol. Hydrogen-sulfide:ferredoxin oxidoreductase (EC 1.8.7.1), no gene assigned.
- 1,2-Diacyl-sn-glycerol ditetradecanoyl + UDP-glucose <=> UDP + Monoglucosyl-1,2 dimyristoylglycerol in the cytosol. myristoyl-UDP-glucosyltransferase (monoglucosyl), no gene assigned.
- UDP-glucose + Monoglucosyl-1,2 dimyristoylglycerol <=> UDP + Diglucosyl-1,2 dimyristoylglycerol in the cytosol. myristoyl-UDP-glucosyltransferase (diglucosyl), no gene assigned.
- L-Prolinylglycine + H2O => Glycine + 2 H+ + L-Proline in the cytosol. aminopeptidase (pro-gly) (EC 3.4.11.2), no gene assigned.
- N-Acetyl-beta-D-mannosaminyl-1,4-N-acetyl-D- glucosaminyldiphosphoundecaprenol + CDPglycerol => CMP + Teichoic acid in the cytosol. Teichoic acid biosynthesis, no gene assigned.
- H2O [extracellular] + ATP [cytosol] + 2 K+ [extracellular] + 3 Na+ [extracellular] <=> ADP [cytosol] + Phosphate [cytosol] + H+ [cytosol] + 2 K+ [cytosol] + 3 Na+ [cytosol]. Sodium Pump (EC 3.6.3.9, 7.2.2.l), no gene assigned.
- Glycerol-3-phosphate + CDP-1,2-ditetradecanoylglycerol <=> CMP + Phosphatidylglycerophosphate ditetradecanoyl in the cytosol. Phosphatidylglycerol synthase (n-C14:0) (EC 2.7.8.5), no gene assigned.
- H+ + 5 PRPP + 3 Quinolinate => 6 PPi + 13 CO + 3 Nicotinate ribonucleotide in the cytosol. Nicotinate Nucleotide Pyrophosphate Phosphoribosyltransferase Carboxylating, no gene assigned.
- NAD + 2 Formate + 2 Oxidized-ferredoxins <=> NADH + 2 CO2 + H+ + 2 Reduced-ferredoxins in the cytosol. rxn41785_c (EC 1.17.1.11), no gene assigned.
- 40 H2O + 40 ATP + N2 + 12 Reduced-ferredoxins <=> 40 ADP + 40 Phosphate + 2 NH3 + 26 H+ + 3 H2 + 12 Oxidized-ferredoxins in the cytosol. rxn41598_c (EC 1.18.6.2), no gene assigned.

Genes: dal:Dalk_2742, gvg:HMPREF0421_20492, kst:KSMBR1_2007, gvg:HMPREF0421_21174, con:TQ29_09885, lrs:PX52LOC_03356, gvg:HMPREF0421_20100, alus:STSP2_02529, gvg:HMPREF0421_21247, chu:CHU_2535, mbu:Mbur_1899, bmx:BMS_2753, pcay:FRD00_28285, gba:J421_2715, bsed:DN745_08300, cap:CLDAP_13880, arp:NIES39_J01280, dto:TOL2_C38020, gvh:HMPREF9231_0350, now:GBF35_11770, noa:BKM31_32915, cth:Cthe_0605, lagl:BEN83_03485, aur:HMPREF9243_1865, aft:BBF96_05200, gvh:HMPREF9231_1173, gvh:HMPREF9231_0993, gvg:HMPREF0421_21326, lacy:A4V08_23345, gvg:HMPREF0421_20414, mro:MROS_1678, gvg:HMPREF0421_21031, pfla:Pflav_073950, gvg:HMPREF0421_20579, gvg:HMPREF0421_20243, vei:Veis_0353, lagg:B0E33_10030, metg:HT051_02635, gvg:HMPREF0421_20762, azt:TSH58p_03810, gak:X907_0578, gvh:HMPREF9231_0066, gvg:HMPREF0421_21230, fma:FMG_0874, gvh:HMPREF9231_0674